A KEGG organism pathway
Organism: Cellvibrio sp. KY-YJ-3 (Prokaryotes > Bacteria > other Gammaproteobacteria > Cellvibrio)
Derived from the reference map by orthology, which does not show that the pathway is active here.

[Reaction sequence 1]
(1) beta-D-Glucose 6-phosphate => D-Glucono-1,5-lactone 6-phosphate. beta-D-Glucose 6-phosphate + NADP+ <=> D-Glucono-1,5-lactone 6-phosphate + NADPH + H+ (R02736, EC 1.1.1.363, 1.1.1.49). Catalysed by glucose-6-phosphate 1-dehydrogenase: zwf (D0B88_10010). Alternatively: beta-D-Glucose 6-phosphate + NAD+ <=> D-Glucono-1,5-lactone 6-phosphate + NADH + H+ (R10907, EC 1.1.1.363). Catalysed by glucose-6-phosphate 1-dehydrogenase: zwf.
(2) D-Glucono-1,5-lactone 6-phosphate => 6-Phospho-D-gluconate. D-Glucono-1,5-lactone 6-phosphate + H2O <=> 6-Phospho-D-gluconate (R02035, EC 3.1.1.31). Catalysed by 6-phosphogluconolactonase: pgl (D0B88_10015); 6-phosphogluconolactonase: D0B88_00040.
(3) 6-Phospho-D-gluconate => D-Ribulose 5-phosphate. 6-Phospho-D-gluconate + NADP+ <=> D-Ribulose 5-phosphate + CO2 + NADPH + H+ (R01528, EC 1.1.1.44). Catalysed by 6-phosphogluconate dehydrogenase: gnd (D0B88_06905). Alternatively: 6-Phospho-D-gluconate + NAD+ <=> D-Ribulose 5-phosphate + CO2 + NADH + H+ (R10221, EC 1.1.1.343). Catalysed by 6-phosphogluconate dehydrogenase: gnd.
(4) D-Ribulose 5-phosphate <=> D-Xylulose 5-phosphate (R01529, EC 5.1.3.1). Catalysed by ribulose-phosphate 3-epimerase: D0B88_17120.
(5) From the product of step 3: D-Ribulose 5-phosphate <=> D-Ribose 5-phosphate. D-Ribose 5-phosphate <=> D-Ribulose 5-phosphate (R01056, EC 5.3.1.6). Catalysed by ribose 5-phosphate isomerase A: rpiA (D0B88_05440).
(6) D-Ribose 5-phosphate + D-Xylulose 5-phosphate <=> Sedoheptulose 7-phosphate + D-Glyceraldehyde 3-phosphate. Sedoheptulose 7-phosphate + D-Glyceraldehyde 3-phosphate <=> D-Ribose 5-phosphate + D-Xylulose 5-phosphate (R01641, EC 2.2.1.1). Catalysed by transketolase: tkt (D0B88_05330).
(7) Sedoheptulose 7-phosphate + D-Glyceraldehyde 3-phosphate <=> D-Erythrose 4-phosphate + D-Fructose 6-phosphate (R08575, EC 2.2.1.2). Catalysed by transaldolase: tal (D0B88_15340).
(8) D-Erythrose 4-phosphate + D-Xylulose 5-phosphate <=> D-Fructose 6-phosphate + D-Glyceraldehyde 3-phosphate. D-Fructose 6-phosphate + D-Glyceraldehyde 3-phosphate <=> D-Erythrose 4-phosphate + D-Xylulose 5-phosphate (R01067, EC 2.2.1.1). Catalysed by transketolase: tkt.
(9) D-Fructose 6-phosphate <=> alpha-D-Glucose 6-phosphate. alpha-D-Glucose 6-phosphate <=> D-Fructose 6-phosphate (R13199, EC 5.3.1.9). Catalysed by glucose-6-phosphate isomerase: D0B88_10000.
(10) alpha-D-Glucose 6-phosphate <=> beta-D-Glucose 6-phosphate (R02739, EC 5.3.1.9). Catalysed by glucose-6-phosphate isomerase: D0B88_10000.

[Reaction sequence 2]
(1) Acetyl-CoA + Oxaloacetate <=> Citrate. Citrate + CoA <=> Acetyl-CoA + H2O + Oxaloacetate (R00351, EC 2.3.3.1). Catalysed by citrate synthase: D0B88_12005.
(2) Citrate => Isocitrate. Citrate <=> cis-Aconitate + H2O (R01325, EC 4.2.1.3). Catalysed by aconitate hydratase 2 / 2-methylisocitrate dehydratase: acnB (D0B88_13085). Then: Isocitrate <=> cis-Aconitate + H2O (R01900, EC 4.2.1.3). Catalysed by aconitate hydratase 2 / 2-methylisocitrate dehydratase: acnB. Alternatively: Citrate <=> Isocitrate (R01324, EC 4.2.1.3). Catalysed by aconitate hydratase 2 / 2-methylisocitrate dehydratase: acnB.
(3) Isocitrate => 2-Oxoglutarate. Isocitrate + NADP+ <=> Oxalosuccinate + NADPH + H+ (R01899, EC 1.1.1.42). Catalysed by isocitrate dehydrogenase: D0B88_16760. Then: Oxalosuccinate <=> 2-Oxoglutarate + CO2 (R00268, EC 1.1.1.42). Catalysed by isocitrate dehydrogenase: D0B88_16760. Alternatively: Isocitrate + NADP+ <=> 2-Oxoglutarate + CO2 + NADPH + H+ (R00267, EC 1.1.1.42). Catalysed by isocitrate dehydrogenase: D0B88_16760.
(4) 2-Oxoglutarate + Enzyme N6-(lipoyl)lysine => [Dihydrolipoyllysine-residue succinyltransferase] S-succinyldihydrolipoyllysine. 2-Oxoglutarate + Thiamin diphosphate <=> 3-Carboxy-1-hydroxypropyl-ThPP + CO2 (R00621, EC 1.2.4.2). Catalysed by 2-oxoglutarate dehydrogenase E1 component: D0B88_12030. Then: 3-Carboxy-1-hydroxypropyl-ThPP + Enzyme N6-(lipoyl)lysine <=> [Dihydrolipoyllysine-residue succinyltransferase] S-succinyldihydrolipoyllysine + Thiamin diphosphate (R03316, EC 1.2.4.2). Catalysed by 2-oxoglutarate dehydrogenase E1 component: D0B88_12030. Alternatively: 2-Oxoglutarate + Enzyme N6-(lipoyl)lysine <=> [Dihydrolipoyllysine-residue succinyltransferase] S-succinyldihydrolipoyllysine + CO2 (R01700, EC 1.2.4.2). Catalysed by 2-oxoglutarate dehydrogenase E1 component: D0B88_12030.
(5) [Dihydrolipoyllysine-residue succinyltransferase] S-succinyldihydrolipoyllysine => Succinyl-CoA + Enzyme N6-(dihydrolipoyl)lysine. Succinyl-CoA + Enzyme N6-(dihydrolipoyl)lysine <=> CoA + [Dihydrolipoyllysine-residue succinyltransferase] S-succinyldihydrolipoyllysine (R02570, EC 2.3.1.61). Catalysed by 2-oxoglutarate dehydrogenase E2 component (dihydrolipoamide succinyltransferase): D0B88_12035.
(6) Enzyme N6-(dihydrolipoyl)lysine => Enzyme N6-(lipoyl)lysine. Enzyme N6-(dihydrolipoyl)lysine + NAD+ <=> Enzyme N6-(lipoyl)lysine + NADH + H+ (R07618, EC 1.8.1.4). Catalysed by dihydrolipoyl dehydrogenase: lpdA (D0B88_04995), lpdA (D0B88_12040), D0B88_13895.
(7) Succinyl-CoA <=> Succinate. ATP + Succinate + CoA <=> ADP + Orthophosphate + Succinyl-CoA (R00405, EC 6.2.1.5). Catalysed by succinyl-CoA synthetase alpha subunit: D0B88_12050; succinyl-CoA synthetase beta subunit: D0B88_12045.
(8) Succinate <=> Fumarate. Quinone + Succinate <=> Hydroquinone + Fumarate (R02164, EC 1.3.5.1). Catalysed by succinate dehydrogenase flavoprotein subunit: D0B88_12020; succinate dehydrogenase iron-sulfur subunit: D0B88_12025; succinate dehydrogenase cytochrome b subunit: sdhC (D0B88_12010); succinate dehydrogenase membrane anchor subunit: sdhD (D0B88_12015).
(9) Fumarate <=> (S)-Malate. (S)-Malate <=> Fumarate + H2O (R01082, EC 4.2.1.2). Catalysed by fumarate hydratase, class I: D0B88_17010; fumarate hydratase, class II: D0B88_12130.
(10) (S)-Malate <=> Oxaloacetate. (S)-Malate + NAD+ <=> Oxaloacetate + NADH + H+ (R00342, EC 1.1.1.37). Catalysed by malate dehydrogenase: D0B88_13890.

[Reaction sequence 3]
(1) Glycerone phosphate <=> D-Glyceraldehyde 3-phosphate. D-Glyceraldehyde 3-phosphate <=> Glycerone phosphate (R01015, EC 5.3.1.1). Catalysed by triosephosphate isomerase (TIM): D0B88_04735, D0B88_10330, D0B88_17145.
(2) D-Glyceraldehyde 3-phosphate <=> 3-Phospho-D-glyceroyl phosphate. D-Glyceraldehyde 3-phosphate + Orthophosphate + NAD+ <=> 3-Phospho-D-glyceroyl phosphate + NADH + H+ (R01061, EC 1.2.1.12). Catalysed by glyceraldehyde 3-phosphate dehydrogenase (phosphorylating): gap (D0B88_10025).
(3) 3-Phospho-D-glyceroyl phosphate <=> 3-Phospho-D-glycerate. ATP + 3-Phospho-D-glycerate <=> ADP + 3-Phospho-D-glyceroyl phosphate (R01512, EC 2.7.2.3). Catalysed by phosphoglycerate kinase: D0B88_05335.
(4) 3-Phospho-D-glycerate <=> 2-Phospho-D-glycerate. 2-Phospho-D-glycerate <=> 3-Phospho-D-glycerate (R01518, EC 5.4.2.12). Catalysed by 2,3-bisphosphoglycerate-independent phosphoglycerate mutase: D0B88_04575.
(5) 2-Phospho-D-glycerate <=> Phosphoenolpyruvate. 2-Phospho-D-glycerate <=> Phosphoenolpyruvate + H2O (R00658, EC 4.2.1.11). Catalysed by enolase 1/2/3: D0B88_11950.
(6) Phosphoenolpyruvate => Pyruvate. ATP + Pyruvate <=> ADP + Phosphoenolpyruvate (R00200, EC 2.7.1.40). Catalysed by pyruvate kinase: pyk (D0B88_10030).

[Reaction sequence 4]
(1) beta-D-Glucose 6-phosphate => D-Glucono-1,5-lactone 6-phosphate. Reaction R02736 (zwf), as in step 1 of reaction sequence 1.
(2) D-Glucono-1,5-lactone 6-phosphate => 6-Phospho-D-gluconate. Reaction R02035 (pgl, D0B88_00040), as in step 2 of reaction sequence 1.
(3) 6-Phospho-D-gluconate => 2-Dehydro-3-deoxy-6-phospho-D-gluconate. 6-Phospho-D-gluconate <=> 2-Dehydro-3-deoxy-6-phospho-D-gluconate + H2O (R02036, EC 4.2.1.12). Catalysed by phosphogluconate dehydratase: D0B88_10005.
(4) 2-Dehydro-3-deoxy-6-phospho-D-gluconate <=> D-Glyceraldehyde 3-phosphate + Pyruvate (R05605, EC 4.1.2.14). Catalysed by 2-dehydro-3-deoxyphosphogluconate aldolase / (4S)-4-hydroxy-2-oxoglutarate aldolase: eda (D0B88_10020), D0B88_11740.

[Reaction sequence 5]
(1) Glycine + Lipoylprotein <=> [Protein]-S8-aminomethyldihydrolipoyllysine + CO2 (R03425, EC 1.4.4.2). Catalysed by glycine cleavage system P protein (glycine dehydrogenase): gcvP (D0B88_16315).
(2) [Protein]-S8-aminomethyldihydrolipoyllysine + Tetrahydrofolate <=> Dihydrolipoylprotein + 5,10-Methylenetetrahydrofolate + Ammonia (R04125, EC 2.1.2.10). Catalysed by glycine cleavage system T protein (aminomethyltransferase): gcvT (D0B88_06500).
(3) Dihydrolipoylprotein => Lipoylprotein. Dihydrolipoylprotein + NAD+ <=> Lipoylprotein + NADH + H+ (R03815, EC 1.8.1.4). Catalysed by dihydrolipoyl dehydrogenase: lpdA, D0B88_13895.
(4) From the substrate of step 2: Glycine + Tetrahydrofolate => Ammonia + 5,10-Methylenetetrahydrofolate. Glycine + Tetrahydrofolate + NAD+ <=> 5,10-Methylenetetrahydrofolate + Ammonia + CO2 + NADH + H+ (R01221, EC 1.4.1.27). Catalysed by glycine cleavage system P protein (glycine dehydrogenase): gcvP; dihydrolipoyl dehydrogenase: lpdA, D0B88_13895; glycine cleavage system T protein (aminomethyltransferase): gcvT; glycine cleavage system H protein: gcvH (D0B88_06495).

[Reaction sequence 6]
(1) 3-Phospho-D-glycerate => 3-Phosphonooxypyruvate. 3-Phospho-D-glycerate + NAD+ <=> 3-Phosphonooxypyruvate + NADH + H+ (R01513, EC 1.1.1.95). Catalysed by D-3-phosphoglycerate dehydrogenase / 2-oxoglutarate reductase: D0B88_05410, D0B88_16240.
(2) 3-Phosphonooxypyruvate => O-Phospho-L-serine. O-Phospho-L-serine + 2-Oxoglutarate <=> 3-Phosphonooxypyruvate + L-Glutamate (R04173, EC 2.6.1.52). Catalysed by phosphoserine aminotransferase: D0B88_16245.
(3) O-Phospho-L-serine => L-Serine. O-Phospho-L-serine + H2O <=> L-Serine + Orthophosphate (R00582, EC 3.1.3.3). Catalysed by phosphoserine phosphatase: serB (D0B88_18030); phosphoserine / homoserine phosphotransferase: thrH (D0B88_13225).

[Reaction sequence 7]
(1) L-Serine => O-Acetyl-L-serine. L-Serine + Acetyl-CoA <=> O-Acetyl-L-serine + CoA (R00586, EC 2.3.1.30). Catalysed by serine O-acetyltransferase: D0B88_01925, D0B88_06065.
(2) O-Acetyl-L-serine + Hydrogen sulfide => L-Cysteine. O-Acetyl-L-serine + Hydrogen sulfide <=> L-Cysteine + Acetate (R00897, EC 2.5.1.47). Catalysed by cysteine synthase: cysK (D0B88_17475).

[Reaction sequence 8 (genes listed for only part of it)]
(1) CO2 + D-Ribulose 1,5-bisphosphate => 3-Phospho-D-glycerate. Reaction R00024. No gene is listed for this step.
(2) 3-Phospho-D-glycerate <=> 3-Phospho-D-glyceroyl phosphate. Reaction R01512 (D0B88_05335), as in step 3 of reaction sequence 3.
(3) 3-Phospho-D-glyceroyl phosphate <=> D-Glyceraldehyde 3-phosphate. Reaction R01061 (gap), as in step 2 of reaction sequence 3.
(4) D-Glyceraldehyde 3-phosphate <=> Glycerone phosphate. Reaction R01015 (D0B88_04735, D0B88_10330, D0B88_17145), as in step 1 of reaction sequence 3.
(5) D-Glyceraldehyde 3-phosphate + Glycerone phosphate <=> D-Fructose 1,6-bisphosphate. D-Fructose 1,6-bisphosphate <=> Glycerone phosphate + D-Glyceraldehyde 3-phosphate (R01068, EC 4.1.2.13). Catalysed by fructose-bisphosphate aldolase, class II: D0B88_04740, D0B88_10360.
(6) D-Fructose 1,6-bisphosphate => D-Fructose 6-phosphate. D-Fructose 1,6-bisphosphate + H2O <=> D-Fructose 6-phosphate + Orthophosphate (R00762, EC 3.1.3.11). Catalysed by fructose-1,6-bisphosphatase I: D0B88_04745, D0B88_10365.
(7) D-Fructose 6-phosphate + D-Glyceraldehyde 3-phosphate <=> D-Erythrose 4-phosphate + D-Xylulose 5-phosphate. Reaction R01067 (tkt), as in step 8 of reaction sequence 1.
(8) D-Erythrose 4-phosphate + Glycerone phosphate => Sedoheptulose 1,7-bisphosphate. Sedoheptulose 1,7-bisphosphate <=> Glycerone phosphate + D-Erythrose 4-phosphate (R01829, EC 4.1.2.13). Catalysed by fructose-bisphosphate aldolase, class II: D0B88_04740, D0B88_10360.
(9) From the product of step 7: D-Erythrose 4-phosphate + D-Fructose 6-phosphate <=> Sedoheptulose 7-phosphate + D-Glyceraldehyde 3-phosphate. Reaction R08575 (tal), as in step 7 of reaction sequence 1.
(10) From the product of step 8: Sedoheptulose 1,7-bisphosphate => Sedoheptulose 7-phosphate. Reaction R01845. No gene is listed for this step.
(11) Sedoheptulose 7-phosphate + D-Glyceraldehyde 3-phosphate <=> D-Ribose 5-phosphate + D-Xylulose 5-phosphate. Reaction R01641 (tkt), as in step 6 of reaction sequence 1.
(12) D-Ribose 5-phosphate <=> D-Ribulose 5-phosphate. Reaction R01056 (rpiA), as in step 5 of reaction sequence 1.
(13) From the product of step 11: D-Xylulose 5-phosphate <=> D-Ribulose 5-phosphate. Reaction R01529 (D0B88_17120), as in step 4 of reaction sequence 1.
(14) D-Ribulose 5-phosphate => D-Ribulose 1,5-bisphosphate. Reaction R01523. No gene is listed for this step.

[Further reactions]
* Acetyl-CoA => Malonyl-CoA. ATP + Acetyl-CoA + HCO3- <=> ADP + Orthophosphate + Malonyl-CoA (R00742, EC 6.4.1.2). Catalysed by acetyl-CoA carboxylase, biotin carboxylase subunit: accC (D0B88_09500); acetyl-CoA carboxylase carboxyl transferase subunit alpha: D0B88_09870; acetyl-CoA carboxylase carboxyl transferase subunit beta: D0B88_14740; acetyl-CoA carboxylase biotin carboxyl carrier protein: D0B88_09505.
* 3-Hydroxypropionyl-CoA => Propenoyl-CoA. 3-Hydroxypropionyl-CoA <=> Propenoyl-CoA + H2O (R03045, EC 4.2.1.17). Catalysed by 3-hydroxyacyl-CoA dehydrogenase / enoyl-CoA hydratase / 3-hydroxybutyryl-CoA epimerase / enoyl-CoA isomerase: fadB (D0B88_12395).
* Crotonoyl-CoA <=> (S)-3-Hydroxybutanoyl-CoA. (S)-3-Hydroxybutanoyl-CoA <=> Crotonoyl-CoA + H2O (R03026, EC 4.2.1.17). Catalysed by 3-hydroxyacyl-CoA dehydrogenase / enoyl-CoA hydratase / 3-hydroxybutyryl-CoA epimerase / enoyl-CoA isomerase: fadB.
* (S)-3-Hydroxybutanoyl-CoA <=> Acetoacetyl-CoA. (S)-3-Hydroxybutanoyl-CoA + NAD+ <=> Acetoacetyl-CoA + NADH + H+ (R01975, EC 1.1.1.35). Catalysed by 3-hydroxyacyl-CoA dehydrogenase / enoyl-CoA hydratase / 3-hydroxybutyryl-CoA epimerase / enoyl-CoA isomerase: fadB.
* Phosphoenolpyruvate => Oxaloacetate. Orthophosphate + Oxaloacetate <=> H2O + Phosphoenolpyruvate + CO2 (R00345, EC 4.1.1.31). Catalysed by phosphoenolpyruvate carboxylase: D0B88_17935.
* (R)-3-Hydroxybutanoyl-CoA <=> Crotonoyl-CoA. (R)-3-Hydroxybutanoyl-CoA <=> Crotonoyl-CoA + H2O (R03027, EC 4.2.1.55). Catalysed by 3-hydroxybutyryl-CoA dehydratase: D0B88_16855.
* alpha-D-Glucose => alpha-D-Glucose 6-phosphate. ATP + alpha-D-Glucose <=> ADP + alpha-D-Glucose 6-phosphate (R01786, EC 2.7.1.2). Catalysed by glucokinase: glk (D0B88_11990).
* Hydrogen peroxide => Oxygen. 2 Hydrogen peroxide <=> Oxygen + 2 H2O (R00009, EC 1.11.1.6). Catalysed by catalase: D0B88_16850, D0B88_18270.
* Glycine => L-Serine. 5,10-Methylenetetrahydrofolate + Glycine + H2O <=> Tetrahydrofolate + L-Serine (R00945, EC 2.1.2.1). Catalysed by glycine hydroxymethyltransferase: D0B88_17250.
* (S)-Malate <=> Pyruvate. (S)-Malate + NAD+ <=> Pyruvate + CO2 + NADH + H+ (R00214, EC 1.1.1.38). Catalysed by malate dehydrogenase (oxaloacetate-decarboxylating): D0B88_12380.
* Acetate => Acetyl-CoA. ATP + Acetate + CoA <=> AMP + Diphosphate + Acetyl-CoA (R00235, EC 6.2.1.1). Catalysed by acetyl-CoA synthetase: acs (D0B88_18120).
* 10-Formyltetrahydrofolate => 5,10-Methenyltetrahydrofolate. 5,10-Methenyltetrahydrofolate + H2O <=> 10-Formyltetrahydrofolate + H+ (R01655, EC 3.5.4.9). Catalysed by methylenetetrahydrofolate dehydrogenase (NADP+) / methenyltetrahydrofolate cyclohydrolase: folD (D0B88_13780).
* 5,10-Methenyltetrahydrofolate => 5,10-Methylenetetrahydrofolate. 5,10-Methylenetetrahydrofolate + NADP+ <=> 5,10-Methenyltetrahydrofolate + NADPH (R01220, EC 1.5.1.5). Catalysed by methylenetetrahydrofolate dehydrogenase (NADP+) / methenyltetrahydrofolate cyclohydrolase: folD.
* 5,10-Methylenetetrahydrofolate => 5-Methyltetrahydrofolate. 5-Methyltetrahydrofolate + NAD+ <=> 5,10-Methylenetetrahydrofolate + NADH + H+ (R07168, EC 1.5.1.54). Catalysed by methylenetetrahydrofolate reductase (NADH): metF (D0B88_05310).
* 2-Dehydro-3-deoxy-D-gluconate => 2-Dehydro-3-deoxy-6-phospho-D-gluconate. ATP + 2-Dehydro-3-deoxy-D-gluconate <=> ADP + 2-Dehydro-3-deoxy-6-phospho-D-gluconate (R01541, EC 2.7.1.45). Catalysed by 2-dehydro-3-deoxygluconokinase: D0B88_04795, D0B88_11670, D0B88_11735.
* D-Ribose 5-phosphate <=> 5-Phospho-alpha-D-ribose 1-diphosphate. ATP + D-Ribose 5-phosphate <=> AMP + 5-Phospho-alpha-D-ribose 1-diphosphate (R01049, EC 2.7.6.1). Catalysed by ribose-phosphate pyrophosphokinase: D0B88_00370.
* (Z)-But-2-ene-1,2,3-tricarboxylate <=> (2S,3R)-3-Hydroxybutane-1,2,3-tricarboxylate. (2S,3R)-3-Hydroxybutane-1,2,3-tricarboxylate <=> (Z)-But-2-ene-1,2,3-tricarboxylate + H2O (R04425, EC 4.2.1.99). Catalysed by aconitate hydratase 2 / 2-methylisocitrate dehydratase: acnB.
* Pyruvate => Acetyl-CoA. Pyruvate + CoA + NAD+ <=> Acetyl-CoA + CO2 + NADH + H+ (R00209, EC 1.2.1.104). Catalysed by pyruvate dehydrogenase E1 component: aceE (D0B88_09930); dihydrolipoyl dehydrogenase: lpdA, D0B88_13895; pyruvate dehydrogenase E2 component (dihydrolipoyllysine-residue acetyltransferase): aceF (D0B88_09935).
* Crotonoyl-CoA => Butanoyl-CoA. Butanoyl-CoA + NAD+ <=> Crotonoyl-CoA + NADH + H+ (R01171, EC 1.3.1.44). Catalysed by enoyl-[acyl-carrier protein] reductase / trans-2-enoyl-CoA reductase (NAD+): D0B88_15950.
* 2-Oxoglutarate => Succinyl-CoA. 2-Oxoglutarate + CoA + NAD+ <=> Succinyl-CoA + CO2 + NADH + H+ (R08549, EC 1.2.1.105). Catalysed by 2-oxoglutarate dehydrogenase E1 component: D0B88_12030; dihydrolipoyl dehydrogenase: lpdA, D0B88_13895; 2-oxoglutarate dehydrogenase E2 component (dihydrolipoamide succinyltransferase): D0B88_12035.
* alpha-D-Glucose 6-phosphate <=> beta-D-Fructose 6-phosphate (R02740, EC 5.3.1.9). Catalysed by glucose-6-phosphate isomerase: D0B88_10000.
* L-Serine => Ammonia + Pyruvate. L-Serine <=> Pyruvate + Ammonia (R00220, EC 4.3.1.19). Catalysed by threonine dehydratase: ilvA (D0B88_05445).
* D-Gluconic acid => 6-Phospho-D-gluconate. ATP + D-Gluconic acid <=> ADP + 6-Phospho-D-gluconate (R01737, EC 2.7.1.12). Catalysed by gluconokinase: D0B88_07175.
* Formaldehyde => Formate. S-Formylglutathione + H2O <=> Formate + Glutathione (R00527, EC 3.1.2.12). Catalysed by S-formylglutathione hydrolase: fghA (D0B88_02475).
* Formaldehyde => Formate. S-(Hydroxymethyl)glutathione + NAD+ <=> S-Formylglutathione + NADH + H+ (R06983, EC 1.1.1.284). Catalysed by S-(hydroxymethyl)glutathione dehydrogenase / alcohol dehydrogenase: D0B88_02470.
* Formamide => Formate + Ammonia. Formamide + H2O <=> Formate + Ammonia (R00524, EC 3.5.1.49). Catalysed by formamidase: D0B88_08410.
* D-Glucono-1,5-lactone => D-Gluconic acid. D-Glucono-1,5-lactone + H2O <=> D-Gluconic acid (R01519, EC 3.1.1.17). Catalysed by gluconolactonase: D0B88_02230, D0B88_11745, D0B88_13090.

Name of this pathway: Carbon metabolism - Cellvibrio sp. KY-YJ-3
KEGG pathway cek01200
Class: Pathway map

[Modules complete in this genome]
* Serine biosynthesis, glycerate-3P => serine (M00020)
* Cysteine biosynthesis, serine => cysteine (M00021)
* Citrate cycle, first carbon oxidation, oxaloacetate => 2-oxoglutarate (M00010)
* Citrate cycle, second carbon oxidation, 2-oxoglutarate => oxaloacetate (M00011)
* Glycolysis, core module involving three-carbon compounds (M00002)
* Pentose phosphate pathway (Pentose phosphate cycle) (M00004)
* PRPP biosynthesis, ribose-5P => PRPP (M00005)
* Pentose phosphate pathway, oxidative phase, glucose-6P => ribulose-5P (M00006)
* Pentose phosphate pathway, non-oxidative phase, fructose-6P => ribose-5P (M00007)
* Entner-Doudoroff pathway, glucose-6P => glyceraldehyde-3P + pyruvate (M00008)
* Citrate cycle (TCA cycle, Krebs cycle) (M00009)
* Glycine cleavage system (M00621)
* CAM (Crassulacean acid metabolism), dark (M00168)
* Pyruvate oxidation, pyruvate => acetyl-CoA (M00307)
